Transport, Inner Membrane in an organism or community that the file does not name (part 1 of 3)
Subsystem of MYb174 (Mvgnu/glyclact), a genome-scale metabolic model of an organism or community that the file does not name. It holds 377 reactions and 306 genes.
The model file names no subsystems; reactions are grouped by the subsystem or pathway that their identifiers have in BiGG, VMH, KEGG or MetaCyc, so a group may be only a fragment of its pathway.

- 1,2-Diacyl-sn-glycerol (ditetradecanoyl, n-C14:0) [periplasm] => 1,2-Diacyl-sn-glycerol (ditetradecanoyl, n-C14:0) [cytosol]. 1,2 diacylglycerol transport via flipping (periplasm to cytoplasm, n-C14:0), no gene assigned. MetaNetX MNXR94676.
- 1,2-Diacyl-sn-glycerol (dihexadecanoyl, n-C16:0) [periplasm] => 1,2-Diacyl-sn-glycerol (dihexadecanoyl, n-C16:0) [cytosol]. 1,2 diacylglycerol transport via flipping (periplasm to cytoplasm, n-C16:0), no gene assigned. MetaNetX MNXR94678.
- 1,2-Diacyl-sn-glycerol (dioctadecanoyl, n-C18:0) [periplasm] => 1,2-Diacyl-sn-glycerol (dioctadecanoyl, n-C18:0) [cytosol]. 1,2 diacylglycerol transport via flipping (periplasm to cytoplasm, n-C18:0), no gene assigned. MetaNetX MNXR94680.
- 1,2-Diacyl-sn-glycerol (dioctadec-11-enoyl, n-C18:1) [periplasm] => 1,2-Diacyl-sn-glycerol (dioctadec-11-enoyl, n-C18:1) [cytosol]. 1,2 diacylglycerol transport via flipping (periplasm to cytoplasm, n-C18:1), no gene assigned. MetaNetX MNXR94681.
- (S)-Propane-1,2-diol [periplasm] <=> (S)-Propane-1,2-diol [cytosol]. (S)-Propane-1,2-diol facilitated transport (periplasm), no gene assigned. MetaNetX MNXR94684.
- 1,4-alpha-D-glucan [periplasm] + ATP [cytosol] + H2O [cytosol] => 1,4-alpha-D-glucan [cytosol] + ADP [cytosol] + H+ [cytosol] + Phosphate [cytosol]. 1,4-alpha-D-glucan transport via ABC system (periplasm), encoded by (ELFHFFJB_01625 and ELFHFFJB_01627 and ELFHFFJB_03391) or (ELFHFFJB_01624 and ELFHFFJB_01625 and ELFHFFJB_01626 and ELFHFFJB_01627). MetaNetX MNXR94693.
- 2,3-diaminopropionate [periplasm] + H+ [periplasm] => 2,3-diaminopropionate [cytosol] + H+ [cytosol]. 2,3-diaminopropionate transport in via proton symport, no gene assigned. MetaNetX MNXR94727.
- 2,5-diketo-D-gluconate [periplasm] + H+ [periplasm] => 2,5-diketo-D-gluconate [cytosol] + H+ [cytosol]. 2 5 diketo D gluconate transport via proton symport  reversible  periplasm, no gene assigned.
- 2-dodecanoyl-sn-glycerol 3-phosphate [periplasm] => 2-dodecanoyl-sn-glycerol 3-phosphate [cytosol]. 2-Acyl-sn-glycero-3-phosphatidate (n-C12:0) transporter via facilitated diffusion (periplasm), encoded by ELFHFFJB_02547. MetaNetX MNXR94743.
- 2-tetradec-7-enoyl-sn-glycerol 3-phosphate [periplasm] => 2-tetradec-7-enoyl-sn-glycerol 3-phosphate [cytosol]. 2-Acyl-sn-glycero-3-phosphatidate (n-C14:1) transporter via facilitated diffusion (periplasm), encoded by ELFHFFJB_02547. MetaNetX MNXR94745.
- 2-hexadec-9-enoyl-sn-glycerol 3-phosphate [periplasm] => 2-hexadec-9-enoyl-sn-glycerol 3-phosphate [cytosol]. 2-Acyl-sn-glycero-3-phosphatidate (n-C16:1) transporter via facilitated diffusion (periplasm), encoded by ELFHFFJB_02547. MetaNetX MNXR94747.
- 2-Acyl-sn-glycero-3-phosphoethanolamine (n-C12:0) [periplasm] => 2-Acyl-sn-glycero-3-phosphoethanolamine (n-C12:0) [cytosol]. 2-Acyl-sn-glycero-3-phosphoethanolamine (n-C12:0) transporter via facilitated diffusion (periplasm), encoded by ELFHFFJB_02547. MetaNetX MNXR94750.
- 2-Acyl-sn-glycero-3-phosphoethanolamine (n-C14:0) [periplasm] => 2-Acyl-sn-glycero-3-phosphoethanolamine (n-C14:0) [cytosol]. 2-Acyl-sn-glycero-3-phosphoethanolamine (n-C14:0) transporter via facilitated diffusion (periplasm), encoded by ELFHFFJB_02547. MetaNetX MNXR94751.
- 2-Acyl-sn-glycero-3-phosphoethanolamine (n-C14:1) [periplasm] => 2-Acyl-sn-glycero-3-phosphoethanolamine (n-C14:1) [cytosol]. 2-Acyl-sn-glycero-3-phosphoethanolamine (n-C14:1) transporter via facilitated diffusion (periplasm), encoded by ELFHFFJB_02547. MetaNetX MNXR94752.
- 2-Acyl-sn-glycero-3-phosphoethanolamine (n-C16:0) [periplasm] => 2-Acyl-sn-glycero-3-phosphoethanolamine (n-C16:0) [cytosol]. 2-Acyl-sn-glycero-3-phosphoethanolamine (n-C16:0) transporter via facilitated diffusion (periplasm), encoded by ELFHFFJB_02547. MetaNetX MNXR94753.
- 2-Acyl-sn-glycero-3-phosphoethanolamine (n-C16:1) [periplasm] => 2-Acyl-sn-glycero-3-phosphoethanolamine (n-C16:1) [cytosol]. 2-Acyl-sn-glycero-3-phosphoethanolamine (n-C16:1) transporter via facilitated diffusion (periplasm), encoded by ELFHFFJB_02547. MetaNetX MNXR94754.
- 2-Acyl-sn-glycero-3-phosphoethanolamine (n-C18:0) [periplasm] => 2-Acyl-sn-glycero-3-phosphoethanolamine (n-C18:0) [cytosol]. 2-Acyl-sn-glycero-3-phosphoethanolamine (n-C18:0) transporter via facilitated diffusion (periplasm), encoded by ELFHFFJB_02547. MetaNetX MNXR94755.
- 2-Acyl-sn-glycero-3-phosphoethanolamine (n-C18:1) [periplasm] => 2-Acyl-sn-glycero-3-phosphoethanolamine (n-C18:1) [cytosol]. 2-Acyl-sn-glycero-3-phosphoethanolamine (n-C18:1) transporter via facilitated diffusion (periplasm), encoded by ELFHFFJB_02547. MetaNetX MNXR94756.
- 2-Acyl-sn-glycero-3-phosphoglycerol (n-C12:0) [periplasm] => 2-Acyl-sn-glycero-3-phosphoglycerol (n-C12:0) [cytosol]. 2-Acyl-sn-glycero-3-phosphoglycerol (n-C12:0) transporter via facilitated diffusion (periplasm), encoded by ELFHFFJB_02547. MetaNetX MNXR94764.
- 2-Acyl-sn-glycero-3-phosphoglycerol (n-C14:0) [periplasm] => 2-Acyl-sn-glycero-3-phosphoglycerol (n-C14:0) [cytosol]. 2-Acyl-sn-glycero-3-phosphoglycerol (n-C14:0) transporter via facilitated diffusion (periplasm), encoded by ELFHFFJB_02547. MetaNetX MNXR94765.
- 2-Acyl-sn-glycero-3-phosphoglycerol (n-C14:1) [periplasm] => 2-Acyl-sn-glycero-3-phosphoglycerol (n-C14:1) [cytosol]. 2-Acyl-sn-glycero-3-phosphoglycerol (n-C14:1) transporter via facilitated diffusion (periplasm), encoded by ELFHFFJB_02547. MetaNetX MNXR94766.
- 2-Acyl-sn-glycero-3-phosphoglycerol (n-C16:0) [periplasm] => 2-Acyl-sn-glycero-3-phosphoglycerol (n-C16:0) [cytosol]. 2-Acyl-sn-glycero-3-phosphoglycerol (n-C16:0) transporter via facilitated diffusion (periplasm), encoded by ELFHFFJB_02547. MetaNetX MNXR94767.
- 2-Acyl-sn-glycero-3-phosphoglycerol (n-C16:1) [periplasm] => 2-Acyl-sn-glycero-3-phosphoglycerol (n-C16:1) [cytosol]. 2-Acyl-sn-glycero-3-phosphoglycerol (n-C16:1) transporter via facilitated diffusion (periplasm), encoded by ELFHFFJB_02547. MetaNetX MNXR94768.
- 2-Acyl-sn-glycero-3-phosphoglycerol (n-C18:0) [periplasm] => 2-Acyl-sn-glycero-3-phosphoglycerol (n-C18:0) [cytosol]. 2-Acyl-sn-glycero-3-phosphoglycerol (n-C18:0) transporter via facilitated diffusion (periplasm), encoded by ELFHFFJB_02547. MetaNetX MNXR94769.
- 2-Acyl-sn-glycero-3-phosphoglycerol (n-C18:1) [periplasm] => 2-Acyl-sn-glycero-3-phosphoglycerol (n-C18:1) [cytosol]. 2-Acyl-sn-glycero-3-phosphoglycerol (n-C18:1) transporter via facilitated diffusion (periplasm), encoded by ELFHFFJB_02547. MetaNetX MNXR94770.
- 2-Dehydro-D-gluconate [periplasm] + H+ [periplasm] => 2-Dehydro-D-gluconate [cytosol] + H+ [cytosol]. 2 ketogluconate transporter, encoded by ELFHFFJB_03163. MetaNetX MNXR94790.
- 2-Oxobutanoate [periplasm] + H+ [periplasm] => 2-Oxobutanoate [cytosol] + H+ [cytosol]. 2-oxobutanoate transport out via proton symport (periplasm), no gene assigned. MetaNetX MNXR94813.
- D-Glycerate 2-phosphate [periplasm] + Phosphate [cytosol] => D-Glycerate 2-phosphate [cytosol] + Phosphate [periplasm]. D Glycerate 2 phosphate phosphate antiporter periplasm, no gene assigned. MetaNetX MNXR94825.
- 3-Phospho-D-glycerate [periplasm] + Phosphate [cytosol] => 3-Phospho-D-glycerate [cytosol] + Phosphate [periplasm]. 3 Phospho D glycerate phosphate antiporter periplasm, no gene assigned. MetaNetX MNXR94972.
- 3,4-Dihydroxybenzoate [periplasm] + H+ [periplasm] => 3,4-Dihydroxybenzoate [cytosol] + H+ [cytosol]. 3,4DHBZ1t LPAREN pp RPAREN, encoded by ELFHFFJB_03166. MetaNetX MNXR94984.
- 4-Hydroxyphenylacetate [periplasm] + H+ [periplasm] => 4-Hydroxyphenylacetate [cytosol] + H+ [cytosol]. 4 hydroxyphenylacetate transport in via proton symport periplasm, encoded by ELFHFFJB_00748. MetaNetX MNXR95020.
- 4 Hydroxyphenylacetic acid C8H8O3 [periplasm] + H+ [periplasm] => 4 Hydroxyphenylacetic acid C8H8O3 [cytosol] + H+ [cytosol]. 4 hydroxyphenylacetate transport in via proton symport periplasm, encoded by ELFHFFJB_00748. MetaNetX MNXR137948.
- 4-Hydroxy-L-threonine [periplasm] + H+ [periplasm] => 4-Hydroxy-L-threonine [cytosol] + H+ [cytosol]. 4-hydroxy-L-threonine transport, encoded by ELFHFFJB_04215. MetaNetX MNXR95026.
- 5-Dehydro-D-gluconate [periplasm] + H+ [periplasm] => 5-Dehydro-D-gluconate [cytosol] + H+ [cytosol]. 5-Dehydro-D-gluconate transport via proton symport, reversible (periplasm), no gene assigned. Rhea 28819, 28820; MetaNetX MNXR95066.
- 5-Methylthio-D-ribose [periplasm] + H+ [periplasm] => 5-Methylthio-D-ribose [cytosol] + H+ [cytosol]. 5-Methylthio-D-ribose transport via proton symport (periplasm), no gene assigned. MetaNetX MNXR95090.
- Acetoacetate [periplasm] + H+ [periplasm] => Acetoacetate [cytosol] + H+ [cytosol]. Acetoacetate transport via proton symport  (periplasm), no gene assigned. MetaNetX MNXR95207.
- Acetaldehyde [periplasm] <=> Acetaldehyde [cytosol]. Acetaldehyde reversible transport (periplasm), spontaneous (no gene). MetaNetX MNXR95212.
- N-Acetylneuraminate [periplasm] + H+ [periplasm] => N-Acetylneuraminate [cytosol] + H+ [cytosol]. N-acetylneuraminate proton symport (periplasm), encoded by ELFHFFJB_02180. Rhea 28987, 28988; MetaNetX MNXR95291.
- Cis-Aconitate [periplasm] => Cis-Aconitate [cytosol]. Cisaconitate transport periplasm, encoded by ELFHFFJB_00266 and ELFHFFJB_00267 and ELFHFFJB_00268. MetaNetX MNXR95381.
- O-Acetyl-L-serine [cytosol] => O-Acetyl-L-serine [periplasm]. O-Acetyl-L-serine export via facilitated transport, encoded by ELFHFFJB_00795 or ELFHFFJB_01075 or ELFHFFJB_01768. Rhea 29659, 29660; MetaNetX MNXR95416.
- Acetate [periplasm] + H+ [periplasm] => Acetate [cytosol] + H+ [cytosol]. Acetate reversible transport via proton symport (periplasm), encoded by ELFHFFJB_01314. MetaNetX MNXR95429.
- Acetate [periplasm] + Sodium [periplasm] => Acetate [cytosol] + Sodium [cytosol]. Na+/Acetate symport (periplasm), encoded by ELFHFFJB_01586. MetaNetX MNXR95430.
- Adenine [periplasm] + H+ [periplasm] => Adenine [cytosol] + H+ [cytosol]. Adenine transport via proton symport (reversible) (periplasm), encoded by ELFHFFJB_03269 or ELFHFFJB_03329. Rhea 28719, 28720; MetaNetX MNXR95446.
- Adenosine [periplasm] + H+ [periplasm] => Adenosine [cytosol] + H+ [cytosol]. Adenosine transport in via proton symport (periplasm), encoded by ELFHFFJB_00173 or ELFHFFJB_02436 or ELFHFFJB_04401. Rhea 29987, 29988; MetaNetX MNXR95461.
- 2-Aminoethylphosphonate [periplasm] + ATP [cytosol] + H2O [cytosol] => 2-Aminoethylphosphonate [cytosol] + ADP [cytosol] + H+ [cytosol] + Phosphate [cytosol]. AEP transport via ABC system periplasm, encoded by ELFHFFJB_00715 and ELFHFFJB_00716. Rhea 32775, 32776; MetaNetX MNXR95498.
- 2-Oxoglutarate [periplasm] + H+ [periplasm] => 2-Oxoglutarate [cytosol] + H+ [cytosol]. 2-oxoglutarate reversible transport via symport (periplasm), encoded by ELFHFFJB_00002. Rhea 29011, 29012; MetaNetX MNXR95661.
- D-Alanyl-D-alanine [periplasm] + ATP [cytosol] + H2O [cytosol] => ADP [cytosol] + D-Alanyl-D-alanine [cytosol] + H+ [cytosol] + Phosphate [cytosol]. D-alanyl-D-alanine (DalaDala) transport via ABC system (periplasm), encoded by (ELFHFFJB_00400 and ELFHFFJB_00401 and ELFHFFJB_01867) or (ELFHFFJB_00399 and ELFHFFJB_00400 and ELFHFFJB_00401 and ELFHFFJB_00402) or (ELFHFFJB_00399 and ELFHFFJB_00401 and ELFHFFJB_00402 and ELFHFFJB_01689) or (ELFHFFJB_03146 and ELFHFFJB_03147 and ELFHFFJB_03148 and ELFHFFJB_03150) or (ELFHFFJB_00399 and ELFHFFJB_00400 and ELFHFFJB_00401 and ELFHFFJB_00402 and ELFHFFJB_01689) or (ELFHFFJB_03146 and ELFHFFJB_03147 and ELFHFFJB_03148 and ELFHFFJB_03149 and ELFHFFJB_03150). MetaNetX MNXR95677.
- Allantoin [periplasm] + H+ [periplasm] => Allantoin [cytosol] + H+ [cytosol]. Allantoin transport in via proton symport (periplasm), encoded by ELFHFFJB_03375. MetaNetX MNXR95770.
- D-Allose [periplasm] + ATP [cytosol] + H2O [cytosol] => ADP [cytosol] + D-Allose [cytosol] + H+ [cytosol] + Phosphate [cytosol]. D-allose transport via ABC system (periplasm), encoded by ELFHFFJB_04036. MetaNetX MNXR95775.
- L-Asparagine [periplasm] + H+ [periplasm] => L-Asparagine [cytosol] + H+ [cytosol]. L-asparagine reversible transport via proton symport (periplasm), encoded by ELFHFFJB_01725. MetaNetX MNXR96066.
- Arsenite [cytosol] + ATP [cytosol] + H2O [cytosol] => ADP [cytosol] + Arsenite [periplasm] + H+ [cytosol] + Phosphate [cytosol]. Arsenite efflux via ATP hydrolysis (periplasm) (EC 3.6.3.16), encoded by ELFHFFJB_00406. Rhea 11348, 11349; MetaNetX MNXR96072.
- Arsenate [periplasm] + H+ [periplasm] => Arsenate [cytosol] + H+ [cytosol]. Arsenate reversible transport via symport (periplasm), no gene assigned. MetaNetX MNXR96074.
- L-Aspartate [periplasm] + ATP [cytosol] + H2O [cytosol] => ADP [cytosol] + L-Aspartate [cytosol] + H+ [cytosol] + Phosphate [cytosol]. L-aspartate transport via ABC system (periplasm) (EC 3.6.3.21), encoded by (ELFHFFJB_02808 and ELFHFFJB_02810 and ELFHFFJB_02811) or (ELFHFFJB_02810 and ELFHFFJB_02811 and ELFHFFJB_02812) or (ELFHFFJB_02129 and ELFHFFJB_02130 and ELFHFFJB_02131 and ELFHFFJB_02132) or (ELFHFFJB_02808 and ELFHFFJB_02810 and ELFHFFJB_02811 and ELFHFFJB_02812). Rhea 29039, 29040; MetaNetX MNXR96103.
- L-Aspartate [periplasm] <=> L-Aspartate [cytosol]. L-aspartate uptake via facillitated diffusion, encoded by ELFHFFJB_00773.
- L-Aspartate [periplasm] + Succinate [cytosol] <=> L-Aspartate [cytosol] + Succinate [periplasm]. Succinate:aspartate antiporter (periplasm), encoded by ELFHFFJB_00579 or ELFHFFJB_01540 or ELFHFFJB_02836. Rhea 29343, 29344; MetaNetX MNXR104611.
- Succinate [periplasm] <=> Succinate [cytosol]. Succinate transport via diffusion in (periplasm), encoded by ELFHFFJB_00773.
- Citrate [periplasm] + Succinate [cytosol] => Citrate [cytosol] + Succinate [periplasm]. Citrate transport via succinate antiport (periplasm), encoded by ELFHFFJB_01924. Rhea 28835, 28836; MetaNetX MNXR96752.
- Citrate [cytosol] + H+ [periplasm] => Citrate [periplasm] + H+ [cytosol]. Citrate transport out via proton antiport (periplasm), no gene assigned. MetaNetX MNXR96747.
- Citrate [periplasm] + H+ [periplasm] => Citrate [cytosol] + H+ [cytosol]. Citrate proton symport periplasm, encoded by ELFHFFJB_03464. Rhea 32123, 32124; MetaNetX MNXR96746.
- Citrate [periplasm] => Citrate [cytosol]. Citrate transport periplasm, encoded by ELFHFFJB_00266 and ELFHFFJB_00267 and ELFHFFJB_00268. Rhea 33183, 33184; MetaNetX MNXR96756.
- 2 H+ [periplasm] + Succinate [periplasm] => 2 H+ [cytosol] + Succinate [cytosol]. Succinate transport via proton symport (2 H) (periplasm), encoded by ELFHFFJB_01314 or ELFHFFJB_03135. Rhea 29303, 29304; MetaNetX MNXR104620.
- Fumarate [periplasm] + Succinate [cytosol] <=> Fumarate [cytosol] + Succinate [periplasm]. Succinate:fumarate antiporter (periplasm), encoded by ELFHFFJB_00579 or ELFHFFJB_01540 or ELFHFFJB_02836. Rhea 29323, 29324; MetaNetX MNXR104633.
- Fumarate [periplasm] <=> Fumarate [cytosol]. Fumarate transport via diffusion in (periplasm), encoded by ELFHFFJB_00773.
- 3 H+ [periplasm] + Succinate [periplasm] => 3 H+ [cytosol] + Succinate [cytosol]. Succintate transport via proton symport (3 H) (periplasm), encoded by ELFHFFJB_00579 or ELFHFFJB_01540. MetaNetX MNXR104621.
- L-Malate [periplasm] + Succinate [cytosol] <=> L-Malate [cytosol] + Succinate [periplasm]. Succinate:malate antiporter (periplasm), encoded by ELFHFFJB_00579 or ELFHFFJB_01540 or ELFHFFJB_02836. Rhea 29327, 29328; MetaNetX MNXR97456.
- Succinate [cytosol] + D-tartrate [periplasm] <=> Succinate [periplasm] + D-tartrate [cytosol]. Succinate:D-tartrate antiporter (periplasm), encoded by ELFHFFJB_00579. Rhea 34763, 34764; MetaNetX MNXR104642.
- Succinate [cytosol] + L-tartrate [periplasm] <=> Succinate [periplasm] + L-tartrate [cytosol]. Tartrate/succinate antiporter (periplasm), encoded by ELFHFFJB_02921. Rhea 29259, 29260; MetaNetX MNXR104723.
- L-Aspartate [periplasm] + 2 H+ [periplasm] => L-Aspartate [cytosol] + 2 H+ [cytosol]. Aspartate transport via proton symport (2 H) (periplasm), encoded by ELFHFFJB_03135. Rhea 29287, 29288; MetaNetX MNXR96104.
- L-Aspartate [periplasm] + 3 H+ [periplasm] => L-Aspartate [cytosol] + 3 H+ [cytosol]. L-asparate transport via proton symport (3 H) (periplasm), encoded by ELFHFFJB_00579 or ELFHFFJB_01540. MetaNetX MNXR96105.
- L-Aspartate [periplasm] + H+ [periplasm] => L-Aspartate [cytosol] + H+ [cytosol]. L-aspartate transport in via proton symport (periplasm), encoded by ELFHFFJB_01583. MetaNetX MNXR96106.
- Beta-Alanine [periplasm] + H+ [periplasm] => Beta-Alanine [cytosol] + H+ [cytosol]. Beta-alanine transport in via proton symport (periplasm), encoded by ELFHFFJB_01475 or ELFHFFJB_04136. Rhea 29459, 29460; MetaNetX MNXR96212.
- Biotin [periplasm] + H+ [periplasm] => Biotin [cytosol] + H+ [cytosol]. Biotin transport via proton symport (periplasm), no gene assigned. MetaNetX MNXR96334.
- Butanol [periplasm] + H+ [periplasm] => Butanol [cytosol] + H+ [cytosol]. Butanol transport via proton symport (periplasm), no gene assigned. MetaNetX MNXR96339.
- ATP [cytosol] + Butanesulfonate [periplasm] + H2O [cytosol] => ADP [cytosol] + Butanesulfonate [cytosol] + H+ [cytosol] + Phosphate [cytosol]. Butanesulfonate transport via ABC system (periplasm), encoded by ELFHFFJB_01689 or ELFHFFJB_01707 or ELFHFFJB_03772 or (ELFHFFJB_03772 and ELFHFFJB_03774) or (ELFHFFJB_03772 and ELFHFFJB_03775) or (ELFHFFJB_03430 and ELFHFFJB_03431 and ELFHFFJB_03432) or (ELFHFFJB_03772 and ELFHFFJB_03774 and ELFHFFJB_03775). MetaNetX MNXR96350.
- Benzyl alcohol [periplasm] + H+ [periplasm] => Benzyl alcohol [cytosol] + H+ [cytosol]. Benzyl alcohol transport in via proton symport (periplasm), no gene assigned. MetaNetX MNXR96360.
- Benzaldehyde [periplasm] + H+ [periplasm] => Benzaldehyde [cytosol] + H+ [cytosol]. Benzaldehyde transport in via proton symport (periplasm), no gene assigned. MetaNetX MNXR96363.
- Benzoate [periplasm] + H+ [periplasm] => Benzoate [cytosol] + H+ [cytosol]. Benzoate transport in via proton symport (periplasm), no gene assigned. MetaNetX MNXR96371.
- ATP [cytosol] + Cys Gly [periplasm] + H2O [cytosol] => ADP [cytosol] + Cys Gly [cytosol] + H+ [cytosol] + Phosphate [cytosol]. L-Cysteinylglycine (Cys-Gly) transport via ABC system (periplasm), encoded by (ELFHFFJB_00400 and ELFHFFJB_00401 and ELFHFFJB_01867) or (ELFHFFJB_03146 and ELFHFFJB_03147 and ELFHFFJB_03148 and ELFHFFJB_03150) or (ELFHFFJB_03146 and ELFHFFJB_03147 and ELFHFFJB_03148 and ELFHFFJB_03149 and ELFHFFJB_03150). MetaNetX MNXR96656.
- Chloramphenicol [periplasm] => Chloramphenicol [cytosol]. Chloramphenicol transport via diffusion  periplasm to cytosol, no gene assigned.
- CO2 [periplasm] <=> CO2 [cytosol]. CO2 transporter via diffusion (periplasm), spontaneous (no gene). MetaNetX MNXR96810.
- Creatine cytosol [periplasm] + H+ [periplasm] => Creatine cytosol [cytosol] + H+ [cytosol]. Creatine transport via proton symport  reversible  periplasm, encoded by ELFHFFJB_00968.
- ATP [cytosol] + L-Carnitine [periplasm] + H2O [cytosol] => ADP [cytosol] + L-Carnitine [cytosol] + H+ [cytosol] + Phosphate [cytosol]. L-carnitine transport via ABC system (periplasm), encoded by (ELFHFFJB_04235 and ELFHFFJB_04237) or (ELFHFFJB_01037 and ELFHFFJB_01038 and ELFHFFJB_01039) or (ELFHFFJB_01037 and ELFHFFJB_01039 and ELFHFFJB_01040) or (ELFHFFJB_04235 and ELFHFFJB_04236 and ELFHFFJB_04237). Rhea 38719, 38720; MetaNetX MNXR96905.
- L-Carnitine [periplasm] + H+ [periplasm] => L-Carnitine [cytosol] + H+ [cytosol]. L-carnitine outward transport (H+ antiport), encoded by ELFHFFJB_01315 or ELFHFFJB_01550. MetaNetX MNXR96907.
- L-Carnitine [periplasm] + Gamma-butyrobetaine [cytosol] => L-Carnitine [cytosol] + Gamma-butyrobetaine [periplasm]. Carnitine/butyrobetaine antiporter (periplasm), no gene assigned. Rhea 29427, 29428; MetaNetX MNXR96908.
- ATP [cytosol] + Chromate [periplasm] + H2O [cytosol] => ADP [cytosol] + Chromate [cytosol] + H+ [cytosol] + Phosphate [cytosol]. Chromate transport via ABC system (periplasm), no gene assigned. MetaNetX MNXR96912.
- Cytosine [periplasm] + H+ [periplasm] => Cytosine [cytosol] + H+ [cytosol]. Cytosine transport in via proton symport (periplasm), no gene assigned. Rhea 29935, 29936; MetaNetX MNXR96929.
- ATP [cytosol] + Crotonobetaine [periplasm] + H2O [cytosol] => ADP [cytosol] + Crotonobetaine [cytosol] + H+ [cytosol] + Phosphate [cytosol]. Crotonobetaine transport via ABC system (periplasm), encoded by (ELFHFFJB_04235 and ELFHFFJB_04237) or (ELFHFFJB_04235 and ELFHFFJB_04236 and ELFHFFJB_04237). MetaNetX MNXR96938.
- Crotonobetaine [periplasm] + H+ [periplasm] <=> Crotonobetaine [cytosol] + H+ [cytosol]. Cronobetaine outward transport (H+ antiport), encoded by ELFHFFJB_01315 or ELFHFFJB_01550. MetaNetX MNXR96939.
- ATP [cytosol] + Copper [periplasm] + H2O [cytosol] => ADP [cytosol] + Copper [cytosol] + H+ [cytosol] + Phosphate [cytosol]. Copper transport via ABC system (periplasm) (EC 3.6.3.4), encoded by ELFHFFJB_01333. Rhea 10376, 10377; MetaNetX MNXR96952.
- Hydrogen cyanide [periplasm] + H+ [periplasm] => Hydrogen cyanide [cytosol] + H+ [cytosol]. Cyanate transport via proton symport  periplasm, encoded by ELFHFFJB_01983.
- ATP [cytosol] + D-Cysteine [periplasm] + H2O [cytosol] => ADP [cytosol] + D-Cysteine [cytosol] + H+ [cytosol] + Phosphate [cytosol]. D-cysteine uptake via ABC system (periplasm), no gene assigned. MetaNetX MNXR96996.
- Cytidine [periplasm] + H+ [periplasm] => Cytidine [cytosol] + H+ [cytosol]. Cytidine transport in via proton symport (periplasm), encoded by ELFHFFJB_00173 or ELFHFFJB_02436. Rhea 29983, 29984; MetaNetX MNXR97044.
- Deoxyadenosine [periplasm] + H+ [periplasm] => Deoxyadenosine [cytosol] + H+ [cytosol]. Deoxyadenosine transport in via proton symport (periplasm), encoded by ELFHFFJB_00173 or ELFHFFJB_02436 or ELFHFFJB_04401. Rhea 29979, 29980; MetaNetX MNXR97080.
- D-Alanine [periplasm] + H+ [periplasm] => D-Alanine [cytosol] + H+ [cytosol]. D-alanine transport in via proton symport (periplasm), encoded by ELFHFFJB_01475 or ELFHFFJB_04136. Rhea 28903, 28904; MetaNetX MNXR97135.
- Meso-2,6-Diaminoheptanedioate [periplasm] + ATP [cytosol] + H2O [cytosol] => Meso-2,6-Diaminoheptanedioate [cytosol] + ADP [cytosol] + H+ [cytosol] + Phosphate [cytosol]. M-diaminopimelic acid ABC transport (periplasm), encoded by ELFHFFJB_00554. MetaNetX MNXR97146.
- Deoxycytidine [periplasm] + H+ [periplasm] => Deoxycytidine [cytosol] + H+ [cytosol]. Deoxycytidine transport in via proton symport (periplasm), encoded by ELFHFFJB_00173 or ELFHFFJB_02436 or ELFHFFJB_04401. Rhea 29975, 29976; MetaNetX MNXR97209.
- 2-Dehydro-3-deoxy-D-gluconate [periplasm] + H+ [periplasm] => 2-Dehydro-3-deoxy-D-gluconate [cytosol] + H+ [cytosol]. 2-dehydro-3-deoxy-D-gluconate transport via proton symport, reversible (periplasm), encoded by ELFHFFJB_01551. Rhea 29943, 29944; MetaNetX MNXR138207.
- Deoxyguanosine [periplasm] + H+ [periplasm] => Deoxyguanosine [cytosol] + H+ [cytosol]. Deoxyguanosine transport in via proton symport (periplasm), encoded by ELFHFFJB_02436. MetaNetX MNXR97325.
- Dihydroxyacetone [periplasm] <=> Dihydroxyacetone [cytosol]. Dihydroxyacetone transport via facilitated diffusion (periplasm), no gene assigned. MetaNetX MNXR97367.
- Deoxyinosine [periplasm] + H+ [periplasm] => Deoxyinosine [cytosol] + H+ [cytosol]. Deoxyinosine transport in via proton symport (periplasm), encoded by ELFHFFJB_02436. Rhea 29971, 29972; MetaNetX MNXR97465.
- Deoxyribose [periplasm] + H+ [periplasm] => Deoxyribose [cytosol] + H+ [cytosol]. Deoxy D ribose transport via proton symport periplasm, no gene assigned. MetaNetX MNXR97784.
- H+ [periplasm] + D-Serine [periplasm] => H+ [cytosol] + D-Serine [cytosol]. D-serine transport in via proton symport (periplasm), encoded by ELFHFFJB_01475 or ELFHFFJB_04136. MetaNetX MNXR97798.
- Deoxyuridine [periplasm] + H+ [periplasm] => Deoxyuridine [cytosol] + H+ [cytosol]. Deoxyuridine transport in via proton symport (periplasm), encoded by ELFHFFJB_00173 or ELFHFFJB_02436 or ELFHFFJB_04401. Rhea 29967, 29968; MetaNetX MNXR97820.
- 1-deoxy-D-xylulose [periplasm] + H+ [periplasm] => 1-deoxy-D-xylulose [cytosol] + H+ [cytosol]. 1-deoxy-d-xyluose transport, no gene assigned. MetaNetX MNXR97834.
- H+ [periplasm] + D-Lactate [periplasm] <=> H+ [cytosol] + D-Lactate [cytosol]. D-lactate transport via proton symport (periplasm), encoded by ELFHFFJB_03207. MetaNetX MNXR97838.
- ATP [cytosol] + Ethanesulfonate [periplasm] + H2O [cytosol] => ADP [cytosol] + Ethanesulfonate [cytosol] + H+ [cytosol] + Phosphate [cytosol]. Ethanesulfonate transport via ABC system (periplasm), encoded by ELFHFFJB_01689 or ELFHFFJB_01707 or ELFHFFJB_03772 or (ELFHFFJB_03772 and ELFHFFJB_03774) or (ELFHFFJB_03772 and ELFHFFJB_03775) or (ELFHFFJB_03772 and ELFHFFJB_03774 and ELFHFFJB_03775). MetaNetX MNXR97977.
- Ethanol [periplasm] <=> Ethanol [cytosol]. Ethanol reversible transport via diffusion (periplasm), spontaneous (no gene). Rhea 35267, 35268; MetaNetX MNXR97980.
- D-Fructose 6-phosphate [periplasm] + 2 Phosphate [cytosol] => D-Fructose 6-phosphate [cytosol] + 2 Phosphate [periplasm]. Fructose-6-phosphate transport via phosphate antiport (periplasm), no gene assigned. MetaNetX MNXR99079.
- ATP [cytosol] + CoA [cytosol] + H+ [periplasm] + Isobutyrate [periplasm] => AMP [cytosol] + H+ [cytosol] + Isobutyryl-CoA [cytosol] + Diphosphate [cytosol]. Fatty-acid--CoA ligase (isobutanoate transport via vectoral Co-A coupling), no gene assigned. MetaNetX MNXR99199.
- ATP [cytosol] + Butyrate (n-C4:0) [periplasm] + CoA [cytosol] + H+ [periplasm] => AMP [cytosol] + Butanoyl-CoA [cytosol] + H+ [cytosol] + Diphosphate [cytosol]. Fatty-acid--CoA ligase (butanoate transport via vectoral Co-A coupling), no gene assigned. MetaNetX MNXR99201.
- 3-Methylbutanoic acid [periplasm] + ATP [cytosol] + CoA [cytosol] + H+ [periplasm] => AMP [cytosol] + H+ [cytosol] + Isovaleryl-CoA [cytosol] + Diphosphate [cytosol]. Fatty-acid--CoA ligase (isovalerate transport via vectoral Co-A coupling), no gene assigned. MetaNetX MNXR99202.
- ATP [cytosol] + CoA [cytosol] + H+ [periplasm] + Pentanoate [periplasm] => AMP [cytosol] + H+ [cytosol] + Diphosphate [cytosol] + Pentanoyl-CoA [cytosol]. Fatty-acid--CoA ligase (pentanoate / valerate transport via vectoral Co-A coupling), no gene assigned. MetaNetX MNXR99203.
- FAD [cytosol] => FAD [periplasm]. FAD transporter, periplasm, encoded by ELFHFFJB_00485.
- Formaldehyde [periplasm] <=> Formaldehyde [cytosol]. Formaldehyde transport via diffusion (periplasm), spontaneous (no gene). MetaNetX MNXR99238.
- Fe2+ [periplasm] + GTP [cytosol] + H2O [cytosol] => Fe2+ [cytosol] + GDP [cytosol] + H+ [cytosol] + Phosphate [cytosol]. Iron (II) transport via ABC system (GTP) (periplasm), encoded by ELFHFFJB_00071 or ELFHFFJB_00769. MetaNetX MNXR99502.
- Iron (Fe3+) [periplasm] + GTP [cytosol] + H2O [cytosol] => Iron (Fe3+) [cytosol] + GDP [cytosol] + H+ [cytosol] + Phosphate [cytosol]. Iron (III) transport via ABC system (GTP) (periplasm), encoded by ELFHFFJB_00071. MetaNetX MNXR99513.
- ATP [cytosol] + Enterochelin [cytosol] + H2O [cytosol] => ADP [cytosol] + Enterochelin [periplasm] + H+ [cytosol] + Phosphate [cytosol]. Enterochelin transport2 via ABC system periplasm, encoded by ELFHFFJB_04201. MetaNetX MNXR99542.
- Enterochelin [cytosol] + H+ [periplasm] => Enterochelin [periplasm] + H+ [cytosol]. Enterochelin transport (secretion), encoded by ELFHFFJB_02873. Rhea 29435, 29436; MetaNetX MNXR99550.
- FMN C17H19N4O9P [cytosol] => FMN C17H19N4O9P [periplasm]. FMN transporter, periplasm, encoded by ELFHFFJB_00485.
- Fructoselysine [periplasm] + H+ [periplasm] => Fructoselysine [cytosol] + H+ [cytosol]. Fructoselysine transport via proton symport (periplasm), no gene assigned. MetaNetX MNXR99656.
- D-Fructuronate [periplasm] + H+ [periplasm] => D-Fructuronate [cytosol] + H+ [cytosol]. D-fructuronate transport via proton symport, reversible (periplasm), encoded by ELFHFFJB_01713. Rhea 28871, 28872; MetaNetX MNXR99658.
- L-Fucose [periplasm] + H+ [periplasm] => L-Fucose [cytosol] + H+ [cytosol]. L-fucose transport via proton symport (periplasm), no gene assigned. MetaNetX MNXR99703.
- Fumarate [periplasm] + 2 H+ [periplasm] => Fumarate [cytosol] + 2 H+ [cytosol]. Fumarate transport via proton symport (2 H) (periplasm), encoded by ELFHFFJB_03135. Rhea 29331, 29332; MetaNetX MNXR99711.
- Fumarate [periplasm] + 3 H+ [periplasm] => Fumarate [cytosol] + 3 H+ [cytosol]. Fumarate transport via proton symport (3 H) (periplasm), encoded by ELFHFFJB_00579 or ELFHFFJB_01540 or ELFHFFJB_02836. MetaNetX MNXR99712.
- ATP [cytosol] + Sn-Glycero-3-phosphocholine [periplasm] + H2O [cytosol] => ADP [cytosol] + Sn-Glycero-3-phosphocholine [cytosol] + H+ [cytosol] + Phosphate [cytosol]. Sn-glycerol-3-phosphocholine transport via ABC system (periplasm), encoded by ELFHFFJB_03053 and ELFHFFJB_03054 and ELFHFFJB_03055 and ELFHFFJB_03056. MetaNetX MNXR99873.
- ATP [cytosol] + Sn-Glycero-3-phosphoethanolamine [periplasm] + H2O [cytosol] => ADP [cytosol] + Sn-Glycero-3-phosphoethanolamine [cytosol] + H+ [cytosol] + Phosphate [cytosol]. Sn-glycerol-3-phosphoethanolamine transport via ABC system (periplasm), encoded by ELFHFFJB_03053 and ELFHFFJB_03054 and ELFHFFJB_03055 and ELFHFFJB_03056. MetaNetX MNXR99883.
- ATP [cytosol] + Glycerophosphoglycerol [periplasm] + H2O [cytosol] => ADP [cytosol] + Glycerophosphoglycerol [cytosol] + H+ [cytosol] + Phosphate [cytosol]. Sn-glycerol-3-phosphoglycerol transport via ABC system (periplasm), encoded by ELFHFFJB_03053 and ELFHFFJB_03054 and ELFHFFJB_03055 and ELFHFFJB_03056. MetaNetX MNXR99885.
- ATP [cytosol] + Sn-Glycero-3-phospho-1-inositol [periplasm] + H2O [cytosol] => ADP [cytosol] + Sn-Glycero-3-phospho-1-inositol [cytosol] + H+ [cytosol] + Phosphate [cytosol]. Sn-glycerol-3-phosphoethanolamine transport via ABC system (periplasm), encoded by ELFHFFJB_03053 and ELFHFFJB_03054 and ELFHFFJB_03055 and ELFHFFJB_03056. MetaNetX MNXR99887.
- ATP [cytosol] + Glycerophosphoserine [periplasm] + H2O [cytosol] => ADP [cytosol] + Glycerophosphoserine [cytosol] + H+ [cytosol] + Phosphate [cytosol]. Sn-glycerol-3-phosphoserine transport via ABC system (periplasm), encoded by ELFHFFJB_03053 and ELFHFFJB_03054 and ELFHFFJB_03055 and ELFHFFJB_03056. MetaNetX MNXR99892.
- D-Glucose 6-phosphate [periplasm] + 2 Phosphate [cytosol] => D-Glucose 6-phosphate [cytosol] + 2 Phosphate [periplasm]. Glucose-6-phosphate transport via phosphate antiport (periplasm), no gene assigned. MetaNetX MNXR99913.
- L-Galactonate [periplasm] + H+ [periplasm] => L-Galactonate [cytosol] + H+ [cytosol]. L-galactonate transport via proton symport (periplasm), encoded by ELFHFFJB_01049. Rhea 28823, 28824; MetaNetX MNXR99958.
- D-Galactonate [periplasm] + H+ [periplasm] => D-Galactonate [cytosol] + H+ [cytosol]. D-galactonate transport via proton symport (periplasm), encoded by ELFHFFJB_00871. Rhea 29835, 29836; MetaNetX MNXR99960.
- D-Galactarate [periplasm] + H+ [periplasm] => D-Galactarate [cytosol] + H+ [cytosol]. D-galactarte transport via proton symport, reversible (periplasm), encoded by ELFHFFJB_00275 or ELFHFFJB_00871 or ELFHFFJB_02268 or ELFHFFJB_02588. MetaNetX MNXR99962.
- D-Galacturonate [periplasm] + H+ [periplasm] => D-Galacturonate [cytosol] + H+ [cytosol]. D-galacturonate transport via proton symport, reversible (periplasm), encoded by ELFHFFJB_02289 or ELFHFFJB_02631 or ELFHFFJB_02654 or (ELFHFFJB_03075 and ELFHFFJB_03076 and ELFHFFJB_03077). MetaNetX MNXR100020.
- ATP [cytosol] + D-Galactose [periplasm] + H2O [cytosol] => ADP [cytosol] + D-Galactose [cytosol] + H+ [cytosol] + Phosphate [cytosol]. D-galactose transport via ABC system (periplasm) (EC 3.6.3.17), encoded by (ELFHFFJB_00345 and ELFHFFJB_00347) or (ELFHFFJB_00346 and ELFHFFJB_00347) or (ELFHFFJB_01450 and ELFHFFJB_01451) or (ELFHFFJB_00345 and ELFHFFJB_00346 and ELFHFFJB_00347) or (ELFHFFJB_01449 and ELFHFFJB_01450 and ELFHFFJB_01452) or (ELFHFFJB_01449 and ELFHFFJB_01450 and ELFHFFJB_01451 and ELFHFFJB_01452). MetaNetX MNXR100023.
- D-Galactose [periplasm] + H+ [periplasm] => D-Galactose [cytosol] + H+ [cytosol]. D-galactose transport in via proton symport (periplasm), encoded by ELFHFFJB_02458. Rhea 29019, 29020; MetaNetX MNXR100026.